Terpenoid backbone biosynthesis in Escherichia coli DEC6B
Subsystem of AGORA2 Escherichia coli DEC6B, a genome-scale metabolic model of Escherichia coli DEC6B, version 2.01. It holds 19 reactions and 15 genes.

- Glyceraldehyde 3-phosphate + H+ + Pyruvate => CO2 + 1-deoxy-D-xylulose 5-phosphate in the cytosol. 1-deoxy-D-xylulose 5-phosphate synthase (EC 4.1.3.37), encoded by 868161.3.553.peg.
- 1-deoxy-D-xylulose 5-phosphate + H+ + NADPH <=> 2-C-methyl-D-erythritol 4-phosphate + NADP+ in the cytosol. 1-deoxy-D-xylulose reductoisomerase, reversible (EC 1.1.1.267), encoded by ECDEC6B_RS22335 or WP_000811923.1.
- 2-C-methyl-D-erythritol 4-phosphate + CTP + H+ => 4-(cytidine 5-diphospho)-2-C-methyl-D-erythritol + Diphosphate in the cytosol. 2-C-methyl-D-erythritol 4-phosphate cytidylyltransferase (EC 2.7.7.60), encoded by ECDEC6B_RS07875 or WP_000246138.1.
- 4-(cytidine 5-diphospho)-2-C-methyl-D-erythritol + ATP => 2-phospho-4-(cytidine 5-diphospho)-2-C-methyl-D-erythritol + ADP + H+ in the cytosol. 4-(cytidine 5-diphospho)-2-C-methyl-D-erythritol kinase (EC 2.7.1.148), encoded by ECDEC6B_RS16370.
- 2-phospho-4-(cytidine 5-diphospho)-2-C-methyl-D-erythritol => 2-C-methyl-D-erythritol 2,4-cyclodiphosphate + CMP in the cytosol. 2-C-methyl-D-erythritol 2,4-cyclodiphosphate synthase (EC 4.6.1.12), encoded by WP_001219242.1 or ECDEC6B_RS07880.
- 2-C-methyl-D-erythritol 2,4-cyclodiphosphate + NADH => 1-hydroxy-2-methyl-2-(E)-butenyl 4-diphosphate + H2O + NAD+ in the cytosol. 2C-methyl-D-erythritol 2,4 cyclodiphosphate dehydratase (EC 1.17.7.1), encoded by ECDEC6B_RS09160.
- 1-hydroxy-2-methyl-2-(E)-butenyl 4-diphosphate + H+ + NADH => Dimethylallyl diphosphate + H2O + NAD+ in the cytosol. 1-hydroxy-2-methyl-2-(E)-butenyl 4-diphosphate reductase (dmpp) (EC 1.17.1.2), encoded by ECDEC6B_RS23005 or WP_001166395.1.
- Aspulvinone E + 2 Dimethylallyl diphosphate <=> Aspulvinone H + 2 Diphosphate in the cytosol. Dimethylallyl-diphosphate:aspulvinone-E dimethylallyltransferase, encoded by ECDEC6B_RS01830.
- 1-hydroxy-2-methyl-2-(E)-butenyl 4-diphosphate + H+ + NADPH <=> Dimethylallyl diphosphate + H2O + NADP+ in the cytosol. 4-hydroxy-3-methylbut-2-enyl diphosphate reductase (NADP), reversible (EC 1.17.1.2), encoded by WP_001166395.1 or ECDEC6B_RS23005.
- Dimethylallyl diphosphate + Naringenin <=> Flavaprenin + Diphosphate in the cytosol. dimethylallyl-diphosphate:naringenin 8-dimethylallyltransferase, encoded by ECDEC6B_RS02385.
- 1-hydroxy-2-methyl-2-(E)-butenyl 4-diphosphate + H+ + NADH => H2O + Isopentenyl diphosphate + NAD+ in the cytosol. 1-hydroxy-2-methyl-2-(E)-butenyl 4-diphosphate reductase (ipdp) (EC 1.17.1.2), encoded by WP_001166395.1 or ECDEC6B_RS23005.
- 2-trans,6-trans,10-trans-geranylgeranyl diphosphate(3-) + Isopentenyl diphosphate => all-trans-Pentaprenyl diphosphate + Diphosphate in the cytosol. geranylgeranyltranstransferase (EC 2.5.1.81), encoded by ECDEC6B_RS05655.
- Isopentenyl diphosphate + all-trans-Pentaprenyl diphosphate => all-trans-Hexaprenyl diphosphate + Diphosphate in the cytosol. trans-pentaprenyltranstransferase (EC 2.5.1.90), encoded by ECDEC6B_RS05655.
- all-trans-Hexaprenyl diphosphate + Isopentenyl diphosphate => all-trans-Heptaprenyl diphosphate + Diphosphate in the cytosol. trans-hexaprenyltranstransferase (EC 2.5.1.30), encoded by ECDEC6B_RS05655.
- all-trans-Heptaprenyl diphosphate + Isopentenyl diphosphate => all-trans-Octaprenyl diphosphate + Diphosphate in the cytosol. all-trans-Heptaprenyltransferase (EC 2.5.1.90), encoded by ECDEC6B_RS05655.
- Farnesyl diphosphate + 4 Isopentenyl diphosphate => all-trans-Heptaprenyl diphosphate + 4 Diphosphate in the cytosol. prenyl transferase (EC 2.5.1.30), no gene assigned.
- 1-hydroxy-2-methyl-2-(E)-butenyl 4-diphosphate + H+ + NADPH => H2O + Isopentenyl diphosphate + NADP+ in the cytosol. isopentenyl-diphosphateNAD(P)+ oxidoreductase (EC 1.17.1.2), encoded by WP_001166395.1 or ECDEC6B_RS23005.
- H2O + O2 + Prenyl-L-cysteine => L-cysteine + Hydrogen peroxide + Prenal in the cytosol. S-prenyl-L-cysteine:oxygen oxidoreductase, encoded by WP_001295196.1.
- 4-hydroxybenzoate + all-trans-Nonaprenyl diphosphate; solanesyl diphosphate <=> Nonaprenyl-4-hydroxybenzoate + Diphosphate in the cytosol. solanesyl-diphosphate:4-hydroxybenzoate nonaprenyltransferase, encoded by ECDEC6B_RS01830.

Genes: ECDEC6B_RS16370, ECDEC6B_RS01830, ECDEC6B_RS23005, WP_001166395.1, ECDEC6B_RS22335, WP_000811923.1, 868161.3.553.peg, ECDEC6B_RS05655, ECDEC6B_RS09160, WP_001219242.1, ECDEC6B_RS07880, ECDEC6B_RS07875, WP_000246138.1, ECDEC6B_RS02385, WP_001295196.1